1006543.3 (emmamglass/PATHGENN): Fatty Acid Degradation
Organism: Staphylococcus aureus subsp. aureus T0131
7 reactions and 13 genes.
The model file names no subsystems; reactions are grouped by the subsystem or pathway that their identifiers have in BiGG, VMH, KEGG or MetaCyc, so a group may be only a fragment of its pathway.
Identifiers like ene:ENT_01630 are KEGG genes, often of other species, which seem to stand in for this genome's matching genes.

reaction | equation | compartment | EC | gene rule | PMID
primary_alcohol:NAD+ oxidoreductase | 1-Alcohol + NAD <=> NADH + H+ + RCHO | cytosol | 1.1.1.1, 1.1.1.71 | ene:ENT_01630 or sar:SAR0150 or reh:H16_B1699 or sah:SaurJH1_0643 | -
Aldehyde:NAD+ oxidoreductase | H2O + NAD + RCHO <=> Fatty acid + NADH + 2 H+ | cytosol | 1.2.1.3, 1.2.1.5 | sau:SA1924 or sut:SAT0131_02050 or sar:SAR0169 | -
Acetyl-Coa C-Acyltransferase, Putative / 3-Ketoacyl-Coa Thiolase, Putative | 2 Acetyl-CoA <=> CoA + Acetoacetyl-CoA | cytosol | 2.3.1.9 | suk:SAA6008_00583 or sax:USA300HOU_0375 | -
Long-Chain-3-Hydroxyacyl-Coa Dehydrogenase | NAD + (S)-3-Hydroxybutyryl-CoA <=> NADH + H+ + Acetoacetyl-CoA | cytosol | 1.1.1.211, 1.1.1.35 | sar:SAR0224 | -
Glutaryl-CoA:(acceptor) 2,3-oxidoreductase (decarboxylating) | FAD + H+ + Glutaryl-CoA <=> CO2 + Crotonyl-CoA + FADH2 | cytosol | 1.3.99.7 | sas:SAS0209 | -
Probable Enoyl-Coa Hydratase/Isomerase | H2O + Crotonyl-CoA <=> (S)-3-Hydroxybutyryl-CoA | cytosol | 4.2.1.-, 4.2.1.17, 4.2.1.55 | dex:HWD60_13890 | -
Butanoyl-CoA:oxygen 2-oxidoreductase | FAD + Butyryl-CoA <=> Crotonyl-CoA + FADH2 | cytosol | 1.3.3.6, 1.3.8.1, 1.3.99.- | csh:Closa_3930 | -

Genes: ene:ENT_01630, sar:SAR0150, reh:H16_B1699, sah:SaurJH1_0643, sau:SA1924, sut:SAT0131_02050, sar:SAR0169, dex:HWD60_13890, suk:SAA6008_00583, sax:USA300HOU_0375, sar:SAR0224, sas:SAS0209, csh:Closa_3930